GLYOXYLATE AND DICARBOXYLATE METABOLISM in an organism or community that the file does not name
Subsystem of reduced_model_S7 (LewisLabUCSD/iCHO3K), a genome-scale metabolic model of an organism or community that the file does not name. It holds 10 reactions and 30 genes.

- h2o + NAD+ + glyoxylate → 2 H+ + NADH + oxalate in the cytosol. glyoxylate oxidase, encoded by Ldha or Ldhb or Uevld or LOC100751672.
- glyoxylate + H+ + NADPH → NADP+ + glycolate c2h3o3 in the mitochondrion. Glycolate dehydrogenase (NADP), mitochondrial (EC 1.1.1.79), no gene assigned.
- H+ + hydroxypyruvate → co2 + glycolaldehyde in the mitochondrion. hydroxypyruvate decarboxylase, mitochondria (EC 4.1.1.40), no gene assigned.
- h2o + NAD+ + glycolaldehyde → 2 H+ + NADH + glycolate c2h3o3 in the mitochondrion. Glycolaldehyde dehydrogenase, mitochondrial (EC 1.2.1.21), encoded by Aldh7a1 or Aldh1b1 or Aldh2 or Aldh4a1 or Aldh5a1 or Aldh6a1.
- H+ + NADH + hydroxypyruvate → NAD+ + (s)-glycerate in the cytosol. hydroxypyruvate reductase (NADH), encoded by Grhpr or Ldhb or Ldha or LOC100770821.
- H+ + NADH + hydroxypyruvate → NAD+ + d-glycerate in the cytosol. hydroxypyruvate reductase (NADH) (EC 1.1.1.26, 1.1.1.29, 1.1.1.81), encoded by Grhpr or Ldhb or Ldha or LOC100770821.
- atp c10h12n5o13p3 + d-glycerate → H+ + adp c10h12n5o10p2 + d-glycerate 2-phosphate in the cytosol. glycerate kinase (EC 2.7.1.165, 2.7.1.31), encoded by Glyctk.
- atp c10h12n5o13p3 + d-xylulose → H+ + adp c10h12n5o10p2 + d-xylulose 1-phosphate in the cytosol. ketohexokinase (D-xylulose), encoded by Khk.
- d-xylulose 1-phosphate ⇌ dihydroxyacetone phosphate + glycolaldehyde in the cytosol. D-Fructose 1-phosphate D-glyceraldehyde-3-phosphate-lyase (EC 4.1.2.19), encoded by Aldoa or Aldoc or Aldob or LOC100753853.
- h2o + NAD+ + glycolaldehyde → 2 H+ + NADH + glycolate c2h3o3 in the cytosol. Glycolaldehyde dehydrogenase (EC 1.2.1.21), encoded by Aldh1a3 or LOC100755596 or LOC100761706 or LOC100768654 or LOC100757658 or LOC100757371 or LOC100768367 or Aldh7a1 or Aldh9a1 or Aldh3b2 or Aldh1a2 or LOC100756470 or Aldh8a1.

Genes: Aldoa, Aldoc, Aldob, LOC100753853, Aldh1a3, LOC100755596, LOC100761706, LOC100768654, LOC100757658, LOC100757371, LOC100768367, Aldh7a1, Aldh9a1, Aldh3b2, Aldh1a2, LOC100756470, Aldh8a1, Aldh1b1, Aldh2, Aldh4a1, Aldh5a1, Aldh6a1, Ldha, Ldhb, Uevld, LOC100751672, Glyctk, Grhpr, LOC100770821, Khk